Lactobacillus salivarius strain KLF002 (Tjmoutinho/Lactobacillus): Streptomycin biosynthesis
Organism: Ligilactobacillus salivarius
7 reactions and 8 genes.
The model file names no subsystems; reactions are grouped by the subsystem or pathway that their identifiers have in BiGG, VMH, KEGG or MetaCyc, so a group may be only a fragment of its pathway.

reaction | equation | compartment | EC | gene rule | PMID
dTTP:alpha-D-glucose-1-phosphate thymidylyltransferase | Glucose-1-phosphate + TTP ⇌ PPi + dTDPglucose | cytosol | 2.7.7.24 | 1624__SBML_DOTVSBML_DOT__peg_._795 | -
dTDPglucose 4,6-hydro-lyase | dTDPglucose → H2O + dTDP-4-oxo-6-deoxy-D-glucose | cytosol | 4.2.1.46 | 1624__SBML_DOTVSBML_DOT__peg_._793 | -
dTDP-4-dehydro-6-deoxy-D-glucose 3,5-epimerase | dTDP-4-oxo-6-deoxy-D-glucose ⇌ dTDP-4-oxo-L-rhamnose | cytosol | 5.1.3.13 | 1624__SBML_DOTVSBML_DOT__peg_._794 | -
dTDP-6-deoxy-L-mannose:NADP+ 4-oxidoreductase | NADP + dTDP-rhamnose ⇌ NADPH + H+ + dTDP-4-oxo-L-rhamnose | cytosol | 1.1.1.133 | 1624__SBML_DOTVSBML_DOT__peg_._792 or 1624__SBML_DOTVSBML_DOT__peg_._792 | -
1D-myo-Inositol 3-phosphate phosphohydrolase | H2O + Inositol 3-phosphate → Phosphate + L-Inositol | cytosol | 3.1.3.25 | 1624__SBML_DOTVSBML_DOT__peg_._438 | -
ATP:streptomycin 6-phosphotransferase | ATP + Streptomycin ⇌ ADP + Streptomycin 6-phosphate | cytosol | 2.7.1.72 | 1624__SBML_DOTVSBML_DOT__peg_._1009 or 1624__SBML_DOTVSBML_DOT__peg_._1816 | -
ATP:D-glucose 6-phosphotransferase | ATP + D-Glucose ⇌ ADP + H+ + D-glucose-6-phosphate | cytosol | 2.7.1.1, 2.7.1.2 | 1624__SBML_DOTVSBML_DOT__peg_._911 | -

Genes: 1624__SBML_DOTVSBML_DOT__peg_._794, 1624__SBML_DOTVSBML_DOT__peg_._793, 1624__SBML_DOTVSBML_DOT__peg_._795, 1624__SBML_DOTVSBML_DOT__peg_._438, 1624__SBML_DOTVSBML_DOT__peg_._1009, 1624__SBML_DOTVSBML_DOT__peg_._1816, 1624__SBML_DOTVSBML_DOT__peg_._911, 1624__SBML_DOTVSBML_DOT__peg_._792